Sulfur relay system - Pseudomonas brassicacearum DF41
KEGG pathway pbc04122
Organism: Pseudomonas brassicacearum DF41 (Prokaryotes > Bacteria > other Gammaproteobacteria > Pseudomonas)
Projected from a reference pathway through KEGG orthologs, so not all of it need apply to this organism.
Class: Genetic Information Processing > Folding, sorting and degradation

Ubiquitin and ubiquitin-like proteins (Ubls) are signalling messengers that control many cellular functions, such as cell proliferation, apoptosis, and DNA repair. It is suggested that Ub-protein modification evolved from prokaryotic sulfurtransfer systems. Molybdenum cofactor (Moco) and thiamin are sulfur-containing cofactors whose biosynthesis includes a key sulfur transfer step that uses unique sulfur carrier proteins, MoaD and ThiS. Ubiquitin, MoaD, and ThiS are all structurally related proteins whose C-termini are activated through adenylation by homologous E1-like enzymes. s2T biosynthesis may share similar chemistry with Moco and thiamin synthesis. In Saccharomyces cerevisiae, Urm1 and Uba4 function as part of a ubl protein conjugation system, though they have sequence homology to bacterial sulfur-transfer enzymes and the ability to function in sulfur transfer.

## Interactions and regulation (reference wiring, genes placed by orthology)
* CD58_05415 [iscS]/CD58_20815 [iscS] activates CD58_02750 [TST]/CD58_28060 [TST].
* CD58_05415 [iscS]/CD58_20815 [iscS] activates CD58_07540 [tusA]/CD58_09640 [tusA].
* CD58_07540 [tusA]/CD58_09640 [tusA] activates CD58_11265 [tusD].
* CD58_11265 [tusD] activates CD58_11260 [tusC] and CD58_11250 [tusE].
* CD58_11250 [tusE] activates mnmA by binding.
* CD58_15615 [moaD]/CD58_24275 [moaD] binds CD58_24815 [moeB]/CD58_15625 [moeZR].
* CD58_15615 [moaD]/CD58_24275 [moaD] activates CD58_24270 [MOCS2B].
* CD58_05415 [iscS]/CD58_20815 [iscS] activates CD58_24815 [moeB]/CD58_15625 [moeZR].
* CD58_11255 [tusB] activates CD58_11260 [tusC].
* CD58_05415 [iscS]/CD58_20815 [iscS] activates CD58_01765 [thiI].

## Genes
* CD58_05415: cysteine desulfurase [K04487; EC 2.8.1.7]
* CD58_20815: class V aminotransferase [K04487; EC 2.8.1.7]
* CD58_02750: thiosulfate sulfurtransferase [K01011; EC 2.8.1.1, 2.8.1.2]
* CD58_28060: 3-mercaptopyruvate sulfurtransferase [K01011; EC 2.8.1.1, 2.8.1.2]
* CD58_07540: response regulator SirA [K04085; EC 2.8.1.-]
* CD58_09640: sulfurtransferase [K04085; EC 2.8.1.-]
* CD58_11255: sulfur relay protein DsrH [K07237]
* CD58_11260: sulfur relay protein TusC [K07236]
* CD58_11265: sulfurtransferase [K07235; EC 2.8.1.-]
* CD58_11250: Sulfurtransferase TusE [K11179; EC 2.8.1.-]
* mnmA (CD58_11150): tRNA 2-thiouridylase [K00566; EC 2.8.1.13]
* CD58_24270: molybdenum cofactor biosynthesis protein MoaE [K03635; EC 2.8.1.12]
* CD58_13195: molybdenum cofactor biosynthesis protein A [K03639; EC 4.1.99.22]
* CD58_21330: radical SAM protein [K03639; EC 4.1.99.22]
* CD58_15615: molybdenum cofactor biosynthesis protein MoaD [K03636]
* CD58_24275: molybdenum cofactor biosynthesis protein MoaD [K03636]
* CD58_24815: molybdopterin-synthase adenylyltransferase [K21029; EC 2.7.7.80]
* CD58_15625: molybdopterin biosynthesis-like protein MoeZ [K21147; EC 2.7.7.80, 2.7.7.-, 2.8.1.11, 2.8.1.-]
* moaC (CD58_24280): molybdenum cofactor biosynthesis protein MoaC [K03637; EC 4.6.1.17]
* CD58_09160: molybdopterin biosynthesis protein B [K03638; EC 2.7.7.75]
* CD58_13115: molybdopterin biosynthesis protein B [K03638; EC 2.7.7.75]
* CD58_01765: tRNA s(4)U8 sulfurtransferase [K03151; EC 2.8.1.4]
* CD58_28000: thiamine biosynthesis protein ThiS [K03154]
* CD58_15620: peptidase [K21140; EC 3.13.1.6]
